# Metabolic pathways - Pseudodesulfovibrio profundus (part 3 of 6)
KEGG pathway pprf01100
Organism: Pseudodesulfovibrio profundus (Prokaryotes > Bacteria > Thermodesulfobacteriota > Pseudodesulfovibrio)
The steps and any description are KEGG's general ones. This genome's genes are matched to them by orthology.

De novo purine biosynthesis, PRPP + glutamine => IMP (module M00048, partly present):
11. 1-(5'-Phosphoribosyl)-5-formamido-4-imidazolecarboxamide <=> IMP. IMP + H2O <=> 1-(5'-Phosphoribosyl)-5-formamido-4-imidazolecarboxamide (R01127, EC 3.5.4.10). Catalysed by phosphoribosylaminoimidazolecarboxamide formyltransferase / IMP cyclohydrolase: DPRO_3799.

Reductive citrate cycle (Arnon-Buchanan cycle) (module M00173, partly present):
1. Acetyl-CoA <=> Pyruvate. Reaction R01196 (DPRO_0291, korA, vorB, DPRO_0292, korB, DPRO_1937, por), as in the alternative to steps 1-3 of module M00307. Alternatively: Reaction R10866 (por), as in the alternative to steps 1-3 of module M00307.
2. Pyruvate <=> Phosphoenolpyruvate. ATP + Pyruvate + H2O <=> AMP + Phosphoenolpyruvate + Orthophosphate (R00199, EC 2.7.9.2). Catalysed by pyruvate, water dikinase: DPRO_0650, ppsA (DPRO_3319), DPRO_3425.
3. Phosphoenolpyruvate <=> Oxaloacetate. Reaction R00345. No gene is listed for this step.
  Alternative to steps 2-3: Pyruvate <=> Oxaloacetate. ATP + Pyruvate + HCO3- <=> ADP + Orthophosphate + Oxaloacetate (R00344, EC 6.4.1.1). Catalysed by pyruvate carboxylase: DPRO_0651.
4. Oxaloacetate <=> (S)-Malate. Reaction R00342. No gene is listed for this step.
5. (S)-Malate <=> Fumarate. Reaction R01082 (fumC), as in step 9 of module M00009.
6. Fumarate <=> Succinate. Reaction R02164 (frdA, frdB, DPRO_0022), as in step 8 of module M00009.
7. Succinate <=> Succinyl-CoA. Reaction R00405 (sucD), as in step 7 of module M00009.
8. Succinyl-CoA <=> 2-Oxoglutarate. Reaction R01197 (DPRO_0291, korA, vorB, DPRO_0292, korB, DPRO_1937, DPRO_1939, korC, DPRO_1936), as in the alternative to steps 4-5 of module M00009.
9. 2-Oxoglutarate <=> Isocitrate. Reaction R00267 (icd), as in step 3 of module M00010.
10. Isocitrate <=> cis-Aconitate. Reaction R01900 (DPRO_1639), as in step 2 of module M00010.
11. cis-Aconitate <=> Citrate. Reaction R01325 (DPRO_1639), as in step 2 of module M00010.
12. Citrate <=> (3S)-Citryl-CoA. Reaction R01322. No gene is listed for this step.
13. (3S)-Citryl-CoA <=> Oxaloacetate + Acetyl-CoA. Reaction R00354. No gene is listed for this step.

Lysine biosynthesis, succinyl-DAP pathway, aspartate => lysine (module M00016, partly present):
1. L-Aspartate <=> 4-Phospho-L-aspartate. Reaction R00480 (DPRO_0841), as in step 1 of module M00527.
2. 4-Phospho-L-aspartate <=> L-Aspartate 4-semialdehyde. Reaction R02291 (asd), as in step 2 of module M00527.
3. L-Aspartate 4-semialdehyde <=> (2S,4S)-4-Hydroxy-2,3,4,5-tetrahydrodipicolinate. Reaction R10147 (dapA), as in step 3 of module M00527.
4. (2S,4S)-4-Hydroxy-2,3,4,5-tetrahydrodipicolinate <=> 2,3,4,5-Tetrahydrodipicolinate. Reaction R04198 (dapB), as in step 4 of module M00527. Alternatively: Reaction R04199 (dapB), as in step 4 of module M00527.
5. 2,3,4,5-Tetrahydrodipicolinate <=> N-Succinyl-2-L-amino-6-oxoheptanedioate. Reaction R04365. No gene is listed for this step.
6. N-Succinyl-2-L-amino-6-oxoheptanedioate <=> N-Succinyl-LL-2,6-diaminoheptanedioate. N-Succinyl-LL-2,6-diaminoheptanedioate + 2-Oxoglutarate <=> N-Succinyl-2-L-amino-6-oxoheptanedioate + L-Glutamate (R04475, EC 2.6.1.17). Catalysed by acetylornithine/N-succinyldiaminopimelate aminotransferase: argD.
7. N-Succinyl-LL-2,6-diaminoheptanedioate <=> LL-2,6-Diaminoheptanedioate. N-Succinyl-LL-2,6-diaminoheptanedioate + H2O <=> Succinate + LL-2,6-Diaminoheptanedioate (R02734, EC 3.5.1.18). Catalysed by succinyl-diaminopimelate desuccinylase: DPRO_0351.
8. LL-2,6-Diaminoheptanedioate <=> meso-2,6-Diaminoheptanedioate. Reaction R02735 (dapF), as in step 6 of module M00527.
9. meso-2,6-Diaminoheptanedioate <=> L-Lysine. Reaction R00451 (lysA), as in step 7 of module M00527.

Riboflavin biosynthesis, plants and bacteria, GTP => riboflavin/FMN/FAD (module M00125, partly present):
1. GTP <=> 2,5-Diamino-6-(5-phospho-D-ribosylamino)pyrimidin-4(3H)-one. GTP + 4 H2O <=> Formate + 2,5-Diamino-6-(5-phospho-D-ribosylamino)pyrimidin-4(3H)-one + 2 Orthophosphate (R00425, EC 3.5.4.25). Catalysed by 3,4-dihydroxy 2-butanone 4-phosphate synthase / GTP cyclohydrolase II: ribBA (DPRO_2605).
2. 2,5-Diamino-6-(5-phospho-D-ribosylamino)pyrimidin-4(3H)-one <=> 5-Amino-6-(5'-phosphoribosylamino)uracil. 2,5-Diamino-6-(5-phospho-D-ribosylamino)pyrimidin-4(3H)-one + H2O <=> 5-Amino-6-(5'-phosphoribosylamino)uracil + Ammonia (R03459, EC 3.5.4.26). Catalysed by diaminohydroxyphosphoribosylaminopyrimidine deaminase / 5-amino-6-(5-phosphoribosylamino)uracil reductase: DPRO_2660.
3. 5-Amino-6-(5'-phosphoribosylamino)uracil <=> 5-Amino-6-(5'-phospho-D-ribitylamino)uracil. 5-Amino-6-(5'-phospho-D-ribitylamino)uracil + NADP+ <=> 5-Amino-6-(5'-phosphoribosylamino)uracil + NADPH + H+ (R03458, EC 1.1.1.193). Catalysed by diaminohydroxyphosphoribosylaminopyrimidine deaminase / 5-amino-6-(5-phosphoribosylamino)uracil reductase: DPRO_2660.
4. 5-Amino-6-(5'-phospho-D-ribitylamino)uracil <=> 5-Amino-6-(1-D-ribitylamino)uracil. Reaction R07280. No gene is listed for this step.
5. New starting compound: D-Ribulose 5-phosphate <=> L-3,4-Dihydroxybutan-2-one 4-phosphate. D-Ribulose 5-phosphate <=> L-3,4-Dihydroxybutan-2-one 4-phosphate + Formate (R07281, EC 4.1.99.12). Catalysed by 3,4-dihydroxy 2-butanone 4-phosphate synthase: ribB (DPRO_2621); 3,4-dihydroxy 2-butanone 4-phosphate synthase / GTP cyclohydrolase II: ribBA.
6. 5-Amino-6-(1-D-ribitylamino)uracil + L-3,4-Dihydroxybutan-2-one 4-phosphate <=> 6,7-Dimethyl-8-(D-ribityl)lumazine. 5-Amino-6-(1-D-ribitylamino)uracil + L-3,4-Dihydroxybutan-2-one 4-phosphate <=> 6,7-Dimethyl-8-(D-ribityl)lumazine + 2 H2O + Orthophosphate (R04457, EC 2.5.1.78). Catalysed by 6,7-dimethyl-8-ribityllumazine synthase: ribE (DPRO_2604).
7. 6,7-Dimethyl-8-(D-ribityl)lumazine <=> Riboflavin. 2 6,7-Dimethyl-8-(D-ribityl)lumazine <=> Riboflavin + 5-Amino-6-(1-D-ribitylamino)uracil (R00066, EC 2.5.1.9). Catalysed by riboflavin synthase: ribE (DPRO_2658).
8. Riboflavin <=> FMN. ATP + Riboflavin <=> ADP + FMN (R00549, EC 2.7.1.26). Catalysed by riboflavin kinase / FMN adenylyltransferase: DPRO_3668.
9. FMN <=> FAD. ATP + FMN <=> Diphosphate + FAD (R00161, EC 2.7.7.2). Catalysed by riboflavin kinase / FMN adenylyltransferase: DPRO_3668.

Histidine biosynthesis, PRPP => histidine (module M00026, partly present):
1. 5-Phospho-alpha-D-ribose 1-diphosphate <=> 1-(5-Phospho-D-ribosyl)-ATP. 1-(5-Phospho-D-ribosyl)-ATP + Diphosphate <=> ATP + 5-Phospho-alpha-D-ribose 1-diphosphate (R01071, EC 2.4.2.17). Catalysed by ATP phosphoribosyltransferase: hisG (DPRO_1523).
2. 1-(5-Phospho-D-ribosyl)-ATP <=> Phosphoribosyl-AMP. Reaction R04035. No gene is listed for this step.
3. Phosphoribosyl-AMP <=> 5-(5-Phospho-D-ribosylaminoformimino)-1-(5-phosphoribosyl)-imidazole-4-carboxamide. Phosphoribosyl-AMP + H2O <=> 5-(5-Phospho-D-ribosylaminoformimino)-1-(5-phosphoribosyl)-imidazole-4-carboxamide (R04037, EC 3.5.4.19). Catalysed by phosphoribosyl-AMP cyclohydrolase: hisI (DPRO_1524).
4. 5-(5-Phospho-D-ribosylaminoformimino)-1-(5-phosphoribosyl)-imidazole-4-carboxamide <=> N-(5'-Phospho-D-1'-ribulosylformimino)-5-amino-1-(5''-phospho-D-ribosyl)-4-imidazolecarboxamide (R04640, EC 5.3.1.16). Catalysed by phosphoribosylformimino-5-aminoimidazole carboxamide ribotide isomerase: hisA (DPRO_3883).
5. N-(5'-Phospho-D-1'-ribulosylformimino)-5-amino-1-(5''-phospho-D-ribosyl)-4-imidazolecarboxamide <=> D-erythro-1-(Imidazol-4-yl)glycerol 3-phosphate. N-(5'-Phospho-D-1'-ribulosylformimino)-5-amino-1-(5''-phospho-D-ribosyl)-4-imidazolecarboxamide + L-Glutamine <=> D-erythro-1-(Imidazol-4-yl)glycerol 3-phosphate + 1-(5'-Phosphoribosyl)-5-amino-4-imidazolecarboxamide + L-Glutamate (R04558, EC 4.3.2.10). Catalysed by imidazole glycerol-phosphate synthase subunit HisF: hisF (DPRO_0218); imidazole glycerol-phosphate synthase subunit HisH: hisH (DPRO_0219).
6. D-erythro-1-(Imidazol-4-yl)glycerol 3-phosphate <=> 3-(Imidazol-4-yl)-2-oxopropyl phosphate. D-erythro-1-(Imidazol-4-yl)glycerol 3-phosphate <=> 3-(Imidazol-4-yl)-2-oxopropyl phosphate + H2O (R03457, EC 4.2.1.19). Catalysed by imidazoleglycerol-phosphate dehydratase: hisB (DPRO_3881).
7. 3-(Imidazol-4-yl)-2-oxopropyl phosphate <=> L-Histidinol phosphate. L-Histidinol phosphate + 2-Oxoglutarate <=> 3-(Imidazol-4-yl)-2-oxopropyl phosphate + L-Glutamate (R03243, EC 2.6.1.9). Catalysed by histidinol-phosphate aminotransferase: hisC (DPRO_1634).
8. L-Histidinol phosphate <=> L-Histidinol. Reaction R03013. No gene is listed for this step.
9. L-Histidinol <=> L-Histidinal. L-Histidinol + NAD+ <=> L-Histidinal + NADH + H+ (R03012, EC 1.1.1.23). Catalysed by histidinol dehydrogenase: hisD (DPRO_1215).
10. L-Histidinal <=> L-Histidine. L-Histidinal + H2O + NAD+ <=> L-Histidine + NADH + H+ (R01163, EC 1.1.1.23). Catalysed by histidinol dehydrogenase: hisD.

Deoxyribonucleotide biosynthesis, ADP/GDP/CDP/UDP => dATP/dGTP/dCTP/dUTP (module M00053, partly present):
1. ADP <=> dADP. dADP + Thioredoxin disulfide + H2O <=> Thioredoxin + ADP (R02017, EC 1.17.4.1). Catalysed by ribonucleoside-diphosphate reductase alpha chain: DPRO_1554.
2. dADP <=> dATP. ATP + dADP <=> ADP + dATP (R01137, EC 2.7.4.6). Catalysed by nucleoside-diphosphate kinase: ndk.
3. New starting compound: GDP <=> dGDP. dGDP + Thioredoxin disulfide + H2O <=> GDP + Thioredoxin (R02019, EC 1.17.4.1). Catalysed by ribonucleoside-diphosphate reductase alpha chain: DPRO_1554.
4. dGDP <=> dGTP. ATP + dGDP <=> ADP + dGTP (R01857, EC 2.7.4.6). Catalysed by nucleoside-diphosphate kinase: ndk.
5. New starting compound: CDP <=> dCDP. dCDP + Thioredoxin disulfide + H2O <=> Thioredoxin + CDP (R02024, EC 1.17.4.1). Catalysed by ribonucleoside-diphosphate reductase alpha chain: DPRO_1554.
6. dCDP <=> dCTP. ATP + dCDP <=> ADP + dCTP (R02326, EC 2.7.4.6). Catalysed by nucleoside-diphosphate kinase: ndk.
7. New starting compound: UDP <=> dUDP. dUDP + Thioredoxin disulfide + H2O <=> Thioredoxin + UDP (R02018, EC 1.17.4.1). Catalysed by ribonucleoside-diphosphate reductase alpha chain: DPRO_1554.
8. dUDP <=> dUTP. ATP + dUDP <=> ADP + dUTP (R02331, EC 2.7.4.6). Catalysed by nucleoside-diphosphate kinase: ndk.

KDO2-lipid A biosynthesis, Raetz pathway, LpxL-LpxM type (module M00060, partly present):
1. UDP-N-acetyl-alpha-D-glucosamine <=> UDP-3-O-(3-hydroxytetradecanoyl)-N-acetylglucosamine. (3R)-3-Hydroxytetradecanoyl-[acyl-carrier protein] + UDP-N-acetyl-alpha-D-glucosamine <=> Acyl-carrier protein + UDP-3-O-(3-hydroxytetradecanoyl)-N-acetylglucosamine (R04567, EC 2.3.1.129). Catalysed by UDP-N-acetylglucosamine acyltransferase: lpxA (DPRO_0242).
2. UDP-3-O-(3-hydroxytetradecanoyl)-N-acetylglucosamine <=> UDP-3-O-(3-hydroxytetradecanoyl)-D-glucosamine. UDP-3-O-(3-hydroxytetradecanoyl)-N-acetylglucosamine + H2O <=> UDP-3-O-(3-hydroxytetradecanoyl)-D-glucosamine + Acetate (R04587, EC 3.5.1.108). Catalysed by UDP-3-O-[3-hydroxymyristoyl] N-acetylglucosamine deacetylase: lpxC (DPRO_0199).
3. UDP-3-O-(3-hydroxytetradecanoyl)-D-glucosamine <=> UDP-2,3-bis(3-hydroxytetradecanoyl)glucosamine. UDP-3-O-(3-hydroxytetradecanoyl)-D-glucosamine + (3R)-3-Hydroxytetradecanoyl-[acyl-carrier protein] <=> UDP-2,3-bis(3-hydroxytetradecanoyl)glucosamine + Acyl-carrier protein (R04550, EC 2.3.1.191). Catalysed by UDP-3-O-[3-hydroxymyristoyl] glucosamine N-acyltransferase: lpxD (DPRO_0240).
4. UDP-2,3-bis(3-hydroxytetradecanoyl)glucosamine <=> Lipid X. UDP-2,3-bis(3-hydroxytetradecanoyl)glucosamine + H2O <=> UMP + Lipid X (R04549, EC 3.6.1.54). Catalysed by UDP-2,3-diacylglucosamine hydrolase: DPRO_0243.
5. UDP-2,3-bis(3-hydroxytetradecanoyl)glucosamine + Lipid X <=> Lipid A disaccharide. UDP-2,3-bis(3-hydroxytetradecanoyl)glucosamine + Lipid X <=> UDP + Lipid A disaccharide (R04606, EC 2.4.1.182). Catalysed by lipid-A-disaccharide synthase: lpxB (DPRO_2914).
6. Lipid A disaccharide <=> 2,3,2'3'-Tetrakis(3-hydroxytetradecanoyl)-D-glucosaminyl-1,6-beta-D-glucosamine 1,4'-bisphosphate. ATP + Lipid A disaccharide <=> ADP + 2,3,2'3'-Tetrakis(3-hydroxytetradecanoyl)-D-glucosaminyl-1,6-beta-D-glucosamine 1,4'-bisphosphate (R04657, EC 2.7.1.130). Catalysed by tetraacyldisaccharide 4'-kinase: lpxK (DPRO_3293).
7. 2,3,2'3'-Tetrakis(3-hydroxytetradecanoyl)-D-glucosaminyl-1,6-beta-D-glucosamine 1,4'-bisphosphate <=> 3-Deoxy-D-manno-octulosonyl-lipid IV(A). 2,3,2'3'-Tetrakis(3-hydroxytetradecanoyl)-D-glucosaminyl-1,6-beta-D-glucosamine 1,4'-bisphosphate + CMP-3-deoxy-D-manno-octulosonate <=> 3-Deoxy-D-manno-octulosonyl-lipid IV(A) + CMP (R04658, EC 2.4.99.12). Catalysed by 3-deoxy-D-manno-octulosonic-acid transferase: DPRO_3942.
8. 3-Deoxy-D-manno-octulosonyl-lipid IV(A) <=> KDO2-lipid IVA. 3-Deoxy-D-manno-octulosonyl-lipid IV(A) + CMP-3-deoxy-D-manno-octulosonate <=> KDO2-lipid IVA + CMP (R05074, EC 2.4.99.13). Catalysed by 3-deoxy-D-manno-octulosonic-acid transferase: DPRO_3942.
9. KDO2-lipid IVA <=> Lauroyl-KDO2-lipid IV(A). Reaction R05146. No gene is listed for this step.
10. Lauroyl-KDO2-lipid IV(A) <=> KDO2-lipid A. Reaction R05075. No gene is listed for this step.

Cobalamin biosynthesis, cobyrinate a,c-diamide => cobalamin (module M00122, partly present):
1. Cob(II)yrinate a,c diamide <=> Adenosyl cobyrinate a,c diamide. Reaction R12184. No gene is listed for this step.
2. Adenosyl cobyrinate a,c diamide <=> Adenosyl cobyrinate hexaamide. Adenosyl cobyrinate a,c diamide + 4 L-Glutamine + 4 ATP + 4 H2O <=> Adenosyl cobyrinate hexaamide + 4 L-Glutamate + 4 Orthophosphate + 4 ADP (R05225, EC 6.3.5.10). Catalysed by adenosylcobyric acid synthase: cobDQ (DPRO_2597).
3. Adenosyl cobyrinate hexaamide <=> Adenosyl cobinamide. ATP + Adenosyl cobyrinate hexaamide + (R)-1-Aminopropan-2-ol <=> ADP + Orthophosphate + Adenosyl cobinamide (R07302, EC 6.3.1.10). Catalysed by adenosylcobinamide-phosphate synthase: cobD (DPRO_0365).
4. Adenosyl cobinamide <=> Adenosyl cobinamide phosphate. Adenosyl cobinamide + ATP <=> Adenosyl cobinamide phosphate + ADP (R05221, EC 2.7.1.156). Catalysed by adenosylcobinamide kinase / adenosylcobinamide-phosphate guanylyltransferase: cobP (DPRO_2901). Alternatively: Adenosyl cobinamide + GTP <=> Adenosyl cobinamide phosphate + GDP (R06558, EC 2.7.1.156). Catalysed by adenosylcobinamide kinase / adenosylcobinamide-phosphate guanylyltransferase: cobP.
  Alternative to steps 3-4: Adenosyl cobyrinate hexaamide <=> Adenosyl cobinamide phosphate. Adenosyl cobyrinate hexaamide + D-1-Aminopropan-2-ol O-phosphate + ATP <=> Adenosyl cobinamide phosphate + ADP + Orthophosphate (R06529, EC 6.3.1.10). Catalysed by adenosylcobinamide-phosphate synthase: cobD.
5. Adenosyl cobinamide phosphate <=> Adenosine-GDP-cobinamide. Adenosyl cobinamide phosphate + GTP <=> Adenosine-GDP-cobinamide + Diphosphate (R05222, EC 2.7.7.62). Catalysed by adenosylcobinamide kinase / adenosylcobinamide-phosphate guanylyltransferase: cobP.
6. New starting compound: Dimethylbenzimidazole <=> N1-(5-Phospho-alpha-D-ribosyl)-5,6-dimethylbenzimidazole. Nicotinate D-ribonucleotide + Dimethylbenzimidazole <=> Nicotinate + N1-(5-Phospho-alpha-D-ribosyl)-5,6-dimethylbenzimidazole + H+ (R04148, EC 2.4.2.21). Catalysed by nicotinate-nucleotide--dimethylbenzimidazole phosphoribosyltransferase: cobT (DPRO_2657).
7. N1-(5-Phospho-alpha-D-ribosyl)-5,6-dimethylbenzimidazole <=> alpha-Ribazole. Reaction R04594. No gene is listed for this step.
8. Adenosine-GDP-cobinamide + alpha-Ribazole <=> Cobamide coenzyme. Cobamide coenzyme + GMP <=> Adenosine-GDP-cobinamide + alpha-Ribazole (R05223, EC 2.7.8.26). Catalysed by adenosylcobinamide-GDP ribazoletransferase: cobS (DPRO_2630).

Pimeloyl-ACP biosynthesis, BioC-BioH pathway, malonyl-ACP => pimeloyl-ACP (module M00572, partly present):
1. Malonyl-[acyl-carrier protein] <=> Malonyl-[acp] methyl ester. Reaction R09543. No gene is listed for this step.
2. Malonyl-[acp] methyl ester <=> 3-Ketoglutaryl-[acp] methyl ester. Malonyl-[acp] methyl ester + Malonyl-[acyl-carrier protein] <=> 3-Ketoglutaryl-[acp] methyl ester + CO2 + Acyl-carrier protein (R10115, EC 2.3.1.179). Catalysed by 3-oxoacyl-[acyl-carrier-protein] synthase II: fabF.
3. 3-Ketoglutaryl-[acp] methyl ester <=> 3-Hydroxyglutaryl-[acp] methyl ester. 3-Ketoglutaryl-[acp] methyl ester + NADPH + H+ <=> 3-Hydroxyglutaryl-[acp] methyl ester + NADP+ (R10116, EC 1.1.1.100). Catalysed by 3-oxoacyl-[acyl-carrier protein] reductase: fabG.
4. 3-Hydroxyglutaryl-[acp] methyl ester <=> Enoylglutaryl-[acp] methyl ester. 3-Hydroxyglutaryl-[acp] methyl ester <=> Enoylglutaryl-[acp] methyl ester + H2O (R10117, EC 4.2.1.59). Catalysed by 3-hydroxyacyl-[acyl-carrier-protein] dehydratase: fabZ.
5. Enoylglutaryl-[acp] methyl ester <=> Glutaryl-[acp] methyl ester. Enoylglutaryl-[acp] methyl ester + NADPH + H+ <=> Glutaryl-[acp] methyl ester + NADP+ (R10118, EC 1.3.1.10). Catalysed by enoyl-[acyl-carrier protein] reductase I: fabI.
6. Glutaryl-[acp] methyl ester <=> 3-Ketopimeloyl-[acp] methyl ester. Glutaryl-[acp] methyl ester + Malonyl-[acyl-carrier protein] <=> 3-Ketopimeloyl-[acp] methyl ester + CO2 + Acyl-carrier protein (R10119, EC 2.3.1.179). Catalysed by 3-oxoacyl-[acyl-carrier-protein] synthase II: fabF.
7. 3-Ketopimeloyl-[acp] methyl ester <=> 3-Hydroxypimeloyl-[acp] methyl ester. 3-Ketopimeloyl-[acp] methyl ester + NADPH + H+ <=> 3-Hydroxypimeloyl-[acp] methyl ester + NADP+ (R10120, EC 1.1.1.100). Catalysed by 3-oxoacyl-[acyl-carrier protein] reductase: fabG.
8. 3-Hydroxypimeloyl-[acp] methyl ester <=> Enoylpimeloyl-[acp] methyl ester. 3-Hydroxypimeloyl-[acp] methyl ester <=> Enoylpimeloyl-[acp] methyl ester + H2O (R10121, EC 4.2.1.59). Catalysed by 3-hydroxyacyl-[acyl-carrier-protein] dehydratase: fabZ.
9. Enoylpimeloyl-[acp] methyl ester <=> Pimeloyl-[acyl-carrier protein] methyl ester. Enoylpimeloyl-[acp] methyl ester + NADPH + H+ <=> Pimeloyl-[acyl-carrier protein] methyl ester + NADP+ (R10122, EC 1.3.1.10). Catalysed by enoyl-[acyl-carrier protein] reductase I: fabI.
10. Pimeloyl-[acyl-carrier protein] methyl ester <=> Pimeloyl-[acyl-carrier protein]. Reaction R09725. No gene is listed for this step.

Cobalamin biosynthesis, aerobic, uroporphyrinogen III => precorrin 2 => cobyrinate a,c-diamide (module M00925, partly present):
1. Uroporphyrinogen III <=> Precorrin 2. Reaction R03194 (DPRO_2471), as in step 1 of module M00924.
2. Precorrin 2 <=> Precorrin 3A. S-Adenosyl-L-methionine + Precorrin 2 <=> S-Adenosyl-L-homocysteine + Precorrin 3A + H+ (R03948, EC 2.1.1.130). Catalysed by precorrin-2/cobalt-factor-2 C20-methyltransferase: DPRO_3923.
3. Precorrin 3A <=> Precorrin 3B. Reaction R05217. No gene is listed for this step.
4. Precorrin 3B <=> Precorrin 4. S-Adenosyl-L-methionine + Precorrin 3B <=> S-Adenosyl-L-homocysteine + Precorrin 4 (R05180, EC 2.1.1.131). Catalysed by precorrin-3B C17-methyltransferase / cobalt-factor III methyltransferase: DPRO_2370.
5. Precorrin 4 <=> Precorrin 5. S-Adenosyl-L-methionine + Precorrin 4 <=> S-Adenosyl-L-homocysteine + Precorrin 5 (R05181, EC 2.1.1.133). Catalysed by precorrin-4/cobalt-precorrin-4 C11-methyltransferase: cbiF.
6. Precorrin 5 <=> Precorrin 6X. Reaction R05219. No gene is listed for this step.
7. Precorrin 6X <=> Precorrin 6Y. Reaction R05150. No gene is listed for this step.
8. Precorrin 6Y <=> Precorrin 8X. 2 S-Adenosyl-L-methionine + Precorrin 6Y <=> 2 S-Adenosyl-L-homocysteine + Precorrin 8X + CO2 (R05149, EC 2.1.1.132). Catalysed by precorrin-6B C5,15-methyltransferase / cobalt-precorrin-6B C5,C15-methyltransferase: DPRO_2380.
9. Precorrin 8X <=> Hydrogenobyrinate (R05177, EC 5.4.99.61). Catalysed by precorrin-8X/cobalt-precorrin-8 methylmutase: cbiC.
10. Hydrogenobyrinate <=> Hydrogenobyrinate a,c diamide. Hydrogenobyrinate + 2 L-Glutamine + 2 ATP + 2 H2O <=> Hydrogenobyrinate a,c diamide + 2 Orthophosphate + 2 L-Glutamate + 2 ADP (R05224, EC 6.3.5.9). Catalysed by cobyrinic acid a,c-diamide synthase: cbiA.
11. Hydrogenobyrinate a,c diamide <=> Cob(II)yrinate a,c diamide. Hydrogenobyrinate a,c diamide + Cobalt ion + ATP + H2O <=> Cob(II)yrinate a,c diamide + Orthophosphate + ADP + H+ (R05227, EC 6.6.1.2). Catalysed by cobaltochelatase CobS: DPRO_1269, DPRO_2068, DPRO_3068.

Thiamine biosynthesis, prokaryotes, AIR (+ DXP/tyrosine) => TMP/TPP (module M00127, partly present):
1. Sulfur-carrier protein <=> Adenylyl-[sulfur-carrier protein]. Sulfur-carrier protein + ATP <=> Adenylyl-[sulfur-carrier protein] + Diphosphate (R07459, EC 2.7.7.73). Catalysed by sulfur carrier protein ThiS adenylyltransferase: DPRO_1176.
2. Adenylyl-[sulfur-carrier protein] <=> Thiocarboxy-[sulfur-carrier protein]. Reaction R07461. No gene is listed for this step.
3. New starting compound: L-Tyrosine <=> Iminoglycine. L-Tyrosine + S-Adenosyl-L-methionine + Reduced acceptor <=> Iminoglycine + 4-Cresol + 5'-Deoxyadenosine + L-Methionine + Acceptor (R10246, EC 4.1.99.19). Catalysed by 2-iminoacetate synthase: DPRO_1002, thiH (DPRO_1177).
4. 1-Deoxy-D-xylulose 5-phosphate + Iminoglycine + Thiocarboxy-[sulfur-carrier protein] <=> 2-[(2R,5Z)-2-Carboxy-4-methylthiazol-5(2H)-ylidene]ethyl phosphate. 1-Deoxy-D-xylulose 5-phosphate + Iminoglycine + Thiocarboxy-[sulfur-carrier protein] <=> 2-[(2R,5Z)-2-Carboxy-4-methylthiazol-5(2H)-ylidene]ethyl phosphate + Sulfur-carrier protein + 2 H2O (R10247, EC 2.8.1.10). Catalysed by thiazole synthase: thiG (DPRO_1178).
5. 2-[(2R,5Z)-2-Carboxy-4-methylthiazol-5(2H)-ylidene]ethyl phosphate <=> 2-(2-Carboxy-4-methylthiazol-5-yl)ethyl phosphate. Reaction R09977. No gene is listed for this step.
6. New starting compound: Aminoimidazole ribotide <=> 4-Amino-2-methyl-5-(phosphooxymethyl)pyrimidine. Aminoimidazole ribotide + S-Adenosyl-L-methionine <=> 4-Amino-2-methyl-5-(phosphooxymethyl)pyrimidine + 5'-Deoxyadenosine + L-Methionine + Formate + CO (R03472, EC 4.1.99.17). Catalysed by phosphomethylpyrimidine synthase: thiC (DPRO_1174).
7. 4-Amino-2-methyl-5-(phosphooxymethyl)pyrimidine <=> 4-Amino-5-hydroxymethyl-2-methylpyrimidine diphosphate. ATP + 4-Amino-2-methyl-5-(phosphooxymethyl)pyrimidine <=> ADP + 4-Amino-5-hydroxymethyl-2-methylpyrimidine diphosphate (R04509, EC 2.7.4.7). Catalysed by hydroxymethylpyrimidine kinase / phosphomethylpyrimidine kinase / thiamine-phosphate diphosphorylase: DPRO_0943.
8. 4-Amino-5-hydroxymethyl-2-methylpyrimidine diphosphate + 2-(2-Carboxy-4-methylthiazol-5-yl)ethyl phosphate <=> Thiamin monophosphate. 4-Amino-5-hydroxymethyl-2-methylpyrimidine diphosphate + 2-(2-Carboxy-4-methylthiazol-5-yl)ethyl phosphate <=> Thiamin monophosphate + Diphosphate + CO2 (R10712, EC 2.5.1.3). Catalysed by thiamine-phosphate pyrophosphorylase: thiE (DPRO_1175); hydroxymethylpyrimidine kinase / phosphomethylpyrimidine kinase / thiamine-phosphate diphosphorylase: DPRO_0943.
9. Thiamin monophosphate <=> Thiamin diphosphate. ATP + Thiamin monophosphate <=> ADP + Thiamin diphosphate (R00617, EC 2.7.4.16). Catalysed by thiamine-monophosphate kinase: DPRO_0865.

Siroheme biosynthesis, glutamyl-tRNA => siroheme (module M00846, partly present):
1. L-Glutamyl-tRNA(Glu) <=> (S)-4-Amino-5-oxopentanoate. L-Glutamyl-tRNA(Glu) + NADPH + H+ <=> (S)-4-Amino-5-oxopentanoate + tRNA(Glu) + NADP+ (R04109, EC 1.2.1.70). Catalysed by glutamyl-tRNA reductase: hemA (DPRO_0397).
2. (S)-4-Amino-5-oxopentanoate <=> 5-Aminolevulinate. 5-Aminolevulinate <=> (S)-4-Amino-5-oxopentanoate (R02272, EC 5.4.3.8). Catalysed by glutamate-1-semialdehyde 2,1-aminomutase: hemL (DPRO_1657).
3. 5-Aminolevulinate <=> Porphobilinogen. 2 5-Aminolevulinate <=> Porphobilinogen + 2 H2O (R00036, EC 4.2.1.24). Catalysed by porphobilinogen synthase: hemB (DPRO_4013).
4. Porphobilinogen <=> Hydroxymethylbilane. 4 Porphobilinogen + H2O <=> Hydroxymethylbilane + 4 Ammonia (R00084, EC 2.5.1.61). Catalysed by hydroxymethylbilane synthase: hemC (DPRO_2616).
5. Hydroxymethylbilane <=> Uroporphyrinogen III. Hydroxymethylbilane <=> Uroporphyrinogen III + H2O (R03165, EC 4.2.1.75). Catalysed by uroporphyrinogen III methyltransferase / synthase: DPRO_2471.
6. Uroporphyrinogen III <=> Precorrin 2. Reaction R03194 (DPRO_2471), as in step 1 of module M00924.
7. Precorrin 2 <=> Sirohydrochlorin. Reaction R03947 (cysG), as in step 2 of module M00924.
8. Sirohydrochlorin <=> Siroheme. Reaction R02864. No gene is listed for this step.

De novo pyrimidine biosynthesis, glutamine (+ PRPP) => UMP (module M00051, partly present):
1. L-Glutamine <=> Carbamoyl phosphate. 2 ATP + L-Glutamine + HCO3- + H2O <=> 2 ADP + Orthophosphate + L-Glutamate + Carbamoyl phosphate (R00575, EC 6.3.5.5). Catalysed by carbamoyl-phosphate synthase large subunit: carB (DPRO_1249); carbamoyl-phosphate synthase small subunit: carA (DPRO_3940).
2. Carbamoyl phosphate <=> N-Carbamoyl-L-aspartate. Carbamoyl phosphate + L-Aspartate <=> Orthophosphate + N-Carbamoyl-L-aspartate (R01397, EC 2.1.3.2). Catalysed by aspartate carbamoyltransferase catalytic subunit: pyrB (DPRO_1771).
3. N-Carbamoyl-L-aspartate <=> (S)-Dihydroorotate. (S)-Dihydroorotate + H2O <=> N-Carbamoyl-L-aspartate (R01993, EC 3.5.2.3). Catalysed by dihydroorotase: pyrC (DPRO_1772).
4. (S)-Dihydroorotate <=> Orotate. (S)-Dihydroorotate + NAD+ <=> Orotate + H+ + NADH (R01869, EC 1.3.1.14). Catalysed by dihydroorotate dehydrogenase electron transfer subunit: DPRO_1239; dihydroorotate dehydrogenase (NAD+) catalytic subunit: pyrD (DPRO_1238).
5. Orotate + 5-Phospho-alpha-D-ribose 1-diphosphate <=> Orotidine 5'-phosphate. Orotidine 5'-phosphate + Diphosphate <=> Orotate + 5-Phospho-alpha-D-ribose 1-diphosphate (R01870, EC 2.4.2.10). Catalysed by orotate phosphoribosyltransferase: pyrE (DPRO_2781).
6. Orotidine 5'-phosphate <=> UMP. Orotidine 5'-phosphate <=> UMP + CO2 (R00965, EC 4.1.1.23). Catalysed by orotidine-5'-phosphate decarboxylase: pyrF (DPRO_3914).

Methionine biosynthesis, aspartate => homoserine => methionine (module M00017, partly present):
1. L-Aspartate <=> 4-Phospho-L-aspartate. Reaction R00480 (DPRO_0841), as in step 1 of module M00527.
2. 4-Phospho-L-aspartate <=> L-Aspartate 4-semialdehyde. Reaction R02291 (asd), as in step 2 of module M00527.
3. L-Aspartate 4-semialdehyde <=> L-Homoserine. L-Homoserine + NAD+ <=> L-Aspartate 4-semialdehyde + NADH + H+ (R01773, EC 1.1.1.3). Catalysed by homoserine dehydrogenase: DPRO_0283. Alternatively: L-Homoserine + NADP+ <=> L-Aspartate 4-semialdehyde + NADPH + H+ (R01775, EC 1.1.1.3). Catalysed by homoserine dehydrogenase: DPRO_0283.
4. L-Homoserine <=> O-Succinyl-L-homoserine. Succinyl-CoA + L-Homoserine <=> CoA + O-Succinyl-L-homoserine (R01777, EC 2.3.1.46). Catalysed by homoserine O-acetyltransferase/O-succinyltransferase: metXA (DPRO_1648).
5. O-Succinyl-L-homoserine <=> L-Cystathionine. Reaction R03260. No gene is listed for this step.
6. From the product of step 3: L-Homoserine <=> O-Phospho-L-homoserine. Reaction R01771. No gene is listed for this step.
7. O-Phospho-L-homoserine <=> L-Cystathionine. Reaction R13363. No gene is listed for this step.
8. L-Cystathionine <=> L-Homocysteine. Reaction R01286. No gene is listed for this step.
9. L-Homocysteine <=> L-Methionine. 5-Methyltetrahydrofolate + L-Homocysteine <=> Tetrahydrofolate + L-Methionine (R00946, EC 2.1.1.13). Catalysed by 5-methyltetrahydrofolate--homocysteine methyltransferase: DPRO_2336.

Pyrimidine deoxyribonucleotide biosynthesis, UDP => dTTP (module M00938, partly present):
1. UDP <=> dUDP. Reaction R02018 (DPRO_1554), as in step 7 of module M00053.
2. dUDP <=> dUTP. Reaction R02331 (ndk), as in step 8 of module M00053.
3. dUTP <=> dUMP. dUTP + H2O <=> dUMP + Diphosphate (R02100, EC 3.6.1.23). Catalysed by dUTP diphosphatase: dut (DPRO_0382).
4. dUMP <=> dTMP. 5,10-Methylenetetrahydrofolate + dUMP + NADPH + H+ <=> Tetrahydrofolate + dTMP + NADP+ (R06613, EC 2.1.1.148). Catalysed by thymidylate synthase (FAD): thyX (DPRO_4028).
5. dTMP <=> dTDP. ATP + dTMP <=> ADP + dTDP (R02094, EC 2.7.4.9). Catalysed by dTMP kinase: tmk (DPRO_0846).
6. dTDP <=> dTTP. ATP + dTDP <=> ADP + dTTP (R02093, EC 2.7.4.6). Catalysed by nucleoside-diphosphate kinase: ndk.

Adenine ribonucleotide degradation, AMP => Urate (module M00958, partly present):
1. AMP <=> IMP. Reaction R00181. No gene is listed for this step.
2. IMP <=> Inosine. IMP + H2O <=> Inosine + Orthophosphate (R01126, EC 3.1.3.5). Catalysed by 5'/3'-nucleotidase: surE (DPRO_0844).
3. From the substrate of step 1: AMP <=> Adenosine. AMP + H2O <=> Adenosine + Orthophosphate (R00183, EC 3.1.3.5). Catalysed by 5'/3'-nucleotidase: surE.
4. Adenosine <=> Inosine. Adenosine + H2O <=> Inosine + Ammonia (R01560, EC 3.5.4.4). Catalysed by purine-nucleoside/S-methyl-5'-thioadenosine phosphorylase / adenosine deaminase: DPRO_1782.
5. Inosine <=> Hypoxanthine. Inosine + Orthophosphate <=> Hypoxanthine + alpha-D-Ribose 1-phosphate (R01863, EC 2.4.2.1). Catalysed by purine-nucleoside phosphorylase: punA (DPRO_1062); purine-nucleoside/S-methyl-5'-thioadenosine phosphorylase / adenosine deaminase: DPRO_1782.
6. Hypoxanthine <=> Xanthine. Hypoxanthine + NAD+ + H2O <=> Xanthine + NADH + H+ (R01768, EC 1.17.1.4). Catalysed by xanthine dehydrogenase molybdenum-binding subunit: DPRO_1025; xanthine dehydrogenase YagS FAD-binding subunit: DPRO_1026.
7. Xanthine <=> Urate. Xanthine + NAD+ + H2O <=> Urate + NADH + H+ (R02103, EC 1.17.1.4). Catalysed by xanthine dehydrogenase molybdenum-binding subunit: DPRO_1025; xanthine dehydrogenase YagS FAD-binding subunit: DPRO_1026.

Shikimate pathway, phosphoenolpyruvate + erythrose-4P => chorismate (module M00022, partly present):
1. Phosphoenolpyruvate + D-Erythrose 4-phosphate <=> 2-Dehydro-3-deoxy-D-arabino-heptonate 7-phosphate. Reaction R01826. No gene is listed for this step.
2. 2-Dehydro-3-deoxy-D-arabino-heptonate 7-phosphate <=> 3-Dehydroquinate. Reaction R03083. No gene is listed for this step.
3. 3-Dehydroquinate <=> 3-Dehydroshikimate. 3-Dehydroquinate <=> 3-Dehydroshikimate + H2O (R03084, EC 4.2.1.10). Catalysed by 3-dehydroquinate dehydratase II: aroQ (DPRO_0446).
4. 3-Dehydroshikimate <=> Shikimate. Reaction R02413. No gene is listed for this step.
5. Shikimate <=> Shikimate 3-phosphate. ATP + Shikimate <=> ADP + Shikimate 3-phosphate (R02412, EC 2.7.1.71). Catalysed by shikimate kinase: aroL (DPRO_0776), aroK (DPRO_2646).
6. Shikimate 3-phosphate <=> 5-O-(1-Carboxyvinyl)-3-phosphoshikimate. Phosphoenolpyruvate + Shikimate 3-phosphate <=> Orthophosphate + 5-O-(1-Carboxyvinyl)-3-phosphoshikimate (R03460, EC 2.5.1.19). Catalysed by 3-phosphoshikimate 1-carboxyvinyltransferase: aroA (DPRO_2847).
